Pathway: Metabolic pathways - Rana temporaria (common frog) (part 1 of 14)
KEGG pathway rtem01100
Organism: Rana temporaria (common frog) (Eukaryotes > Animals > Amphibians > Anura)
Derived from the reference map by orthology, which does not show that the pathway is active here.
Class: Pathway map

Fatty acid biosynthesis, elongation (module M00083, complete in this genome):
Step 1: Acetyl-[acyl-carrier protein] + Malonyl-[acyl-carrier protein] <=> Acetoacetyl-[acp]. Acetyl-[acyl-carrier protein] + Malonyl-[acyl-carrier protein] <=> Acetoacetyl-[acp] + CO2 + Acyl-carrier protein (R04355, EC 2.3.1.179, 2.3.1.85). Catalysed by fatty acid synthase, animal type: FASN (120918905); 3-oxoacyl-[acyl-carrier-protein] synthase II: OXSM (120940266).
Step 2: Acetoacetyl-[acp] <=> (3R)-3-Hydroxybutanoyl-[acyl-carrier protein]. (3R)-3-Hydroxybutanoyl-[acyl-carrier protein] + NADP+ <=> Acetoacetyl-[acp] + NADPH + H+ (R04533, EC 2.3.1.85, 1.1.1.-). Catalysed by fatty acid synthase, animal type: FASN; carbonyl reductase 4 / 3-oxoacyl-[acyl-carrier protein] reductase beta subunit: CBR4 (120920748).
Step 3: (3R)-3-Hydroxybutanoyl-[acyl-carrier protein] <=> But-2-enoyl-[acyl-carrier protein]. (3R)-3-Hydroxybutanoyl-[acyl-carrier protein] <=> But-2-enoyl-[acyl-carrier protein] + H2O (R04428, EC 2.3.1.85, 4.2.1.-). Catalysed by fatty acid synthase, animal type: FASN; 3-hydroxyacyl-thioester dehydratase, animal type: 120945221.
Step 4: But-2-enoyl-[acyl-carrier protein] <=> Butyryl-[acp]. Butyryl-[acp] + NADP+ <=> But-2-enoyl-[acyl-carrier protein] + NADPH + H+ (R04430, EC 2.3.1.85, 1.3.1.-). Catalysed by fatty acid synthase, animal type: FASN; mitochondrial enoyl-[acyl-carrier protein] reductase / trans-2-enoyl-CoA reductase: MECR (120926943), 120937308.
Step 5: Butyryl-[acp] + Malonyl-[acyl-carrier protein] <=> 3-Oxohexanoyl-[acp]. Butyryl-[acp] + Malonyl-[acyl-carrier protein] <=> 3-Oxohexanoyl-[acp] + CO2 + Acyl-carrier protein (R04952, EC 2.3.1.179, 2.3.1.85). Catalysed by fatty acid synthase, animal type: FASN; 3-oxoacyl-[acyl-carrier-protein] synthase II: OXSM.
Step 6: 3-Oxohexanoyl-[acp] <=> (3R)-3-Hydroxyhexanoyl-[acyl-carrier protein]. (3R)-3-Hydroxyhexanoyl-[acyl-carrier protein] + NADP+ <=> 3-Oxohexanoyl-[acp] + NADPH + H+ (R04953, EC 2.3.1.85, 1.1.1.-). Catalysed by fatty acid synthase, animal type: FASN; carbonyl reductase 4 / 3-oxoacyl-[acyl-carrier protein] reductase beta subunit: CBR4.
Step 7: (3R)-3-Hydroxyhexanoyl-[acyl-carrier protein] <=> trans-Hex-2-enoyl-[acp]. (3R)-3-Hydroxyhexanoyl-[acyl-carrier protein] <=> trans-Hex-2-enoyl-[acp] + H2O (R04954, EC 2.3.1.85, 4.2.1.-). Catalysed by fatty acid synthase, animal type: FASN; 3-hydroxyacyl-thioester dehydratase, animal type: 120945221.
Step 8: trans-Hex-2-enoyl-[acp] <=> Hexanoyl-[acp]. Hexanoyl-[acp] + NADP+ <=> trans-Hex-2-enoyl-[acp] + NADPH + H+ (R04956, EC 2.3.1.85, 1.3.1.-). Catalysed by fatty acid synthase, animal type: FASN; mitochondrial enoyl-[acyl-carrier protein] reductase / trans-2-enoyl-CoA reductase: MECR, 120937308.
Step 9: Hexanoyl-[acp] + Malonyl-[acyl-carrier protein] <=> 3-Oxooctanoyl-[acp]. Hexanoyl-[acp] + Malonyl-[acyl-carrier protein] <=> 3-Oxooctanoyl-[acp] + CO2 + Acyl-carrier protein (R04957, EC 2.3.1.179, 2.3.1.85). Catalysed by fatty acid synthase, animal type: FASN; 3-oxoacyl-[acyl-carrier-protein] synthase II: OXSM.
Step 10: 3-Oxooctanoyl-[acp] <=> (3R)-3-Hydroxyoctanoyl-[acyl-carrier protein]. (3R)-3-Hydroxyoctanoyl-[acyl-carrier protein] + NADP+ <=> 3-Oxooctanoyl-[acp] + NADPH + H+ (R04536, EC 2.3.1.85, 1.1.1.-). Catalysed by fatty acid synthase, animal type: FASN; carbonyl reductase 4 / 3-oxoacyl-[acyl-carrier protein] reductase beta subunit: CBR4.
Step 11: (3R)-3-Hydroxyoctanoyl-[acyl-carrier protein] <=> trans-Oct-2-enoyl-[acp]. (3R)-3-Hydroxyoctanoyl-[acyl-carrier protein] <=> trans-Oct-2-enoyl-[acp] + H2O (R04537, EC 2.3.1.85, 4.2.1.-). Catalysed by fatty acid synthase, animal type: FASN; 3-hydroxyacyl-thioester dehydratase, animal type: 120945221.
Step 12: trans-Oct-2-enoyl-[acp] <=> Octanoyl-[acp]. Octanoyl-[acp] + NADP+ <=> trans-Oct-2-enoyl-[acp] + NADPH + H+ (R04959, EC 2.3.1.85, 1.3.1.-). Catalysed by fatty acid synthase, animal type: FASN; mitochondrial enoyl-[acyl-carrier protein] reductase / trans-2-enoyl-CoA reductase: MECR, 120937308.
Step 13: Octanoyl-[acp] + Malonyl-[acyl-carrier protein] <=> 3-Oxodecanoyl-[acp]. Octanoyl-[acp] + Malonyl-[acyl-carrier protein] <=> 3-Oxodecanoyl-[acp] + CO2 + Acyl-carrier protein (R04960, EC 2.3.1.179, 2.3.1.85). Catalysed by fatty acid synthase, animal type: FASN; 3-oxoacyl-[acyl-carrier-protein] synthase II: OXSM.
Step 14: 3-Oxodecanoyl-[acp] <=> (3R)-3-Hydroxydecanoyl-[acyl-carrier protein]. (3R)-3-Hydroxydecanoyl-[acyl-carrier protein] + NADP+ <=> 3-Oxodecanoyl-[acp] + NADPH (R04534, EC 2.3.1.85, 1.1.1.-). Catalysed by fatty acid synthase, animal type: FASN; carbonyl reductase 4 / 3-oxoacyl-[acyl-carrier protein] reductase beta subunit: CBR4.
Step 15: (3R)-3-Hydroxydecanoyl-[acyl-carrier protein] <=> trans-Dec-2-enoyl-[acp]. (3R)-3-Hydroxydecanoyl-[acyl-carrier protein] <=> trans-Dec-2-enoyl-[acp] + H2O (R04535, EC 2.3.1.85, 4.2.1.-). Catalysed by fatty acid synthase, animal type: FASN; 3-hydroxyacyl-thioester dehydratase, animal type: 120945221.
Step 16: trans-Dec-2-enoyl-[acp] <=> Decanoyl-[acp]. Decanoyl-[acp] + NADP+ <=> trans-Dec-2-enoyl-[acp] + NADPH + H+ (R04962, EC 2.3.1.85, 1.3.1.-). Catalysed by fatty acid synthase, animal type: FASN; mitochondrial enoyl-[acyl-carrier protein] reductase / trans-2-enoyl-CoA reductase: MECR, 120937308.
Step 17: Decanoyl-[acp] + Malonyl-[acyl-carrier protein] <=> 3-Oxododecanoyl-[acp]. Decanoyl-[acp] + Malonyl-[acyl-carrier protein] <=> 3-Oxododecanoyl-[acp] + CO2 + Acyl-carrier protein (R04963, EC 2.3.1.179, 2.3.1.85). Catalysed by fatty acid synthase, animal type: FASN; 3-oxoacyl-[acyl-carrier-protein] synthase II: OXSM.
Step 18: 3-Oxododecanoyl-[acp] <=> (3R)-3-Hydroxydodecanoyl-[acyl-carrier protein]. (3R)-3-Hydroxydodecanoyl-[acyl-carrier protein] + NADP+ <=> 3-Oxododecanoyl-[acp] + NADPH + H+ (R04964, EC 2.3.1.85, 1.1.1.-). Catalysed by fatty acid synthase, animal type: FASN; carbonyl reductase 4 / 3-oxoacyl-[acyl-carrier protein] reductase beta subunit: CBR4.
Step 19: (3R)-3-Hydroxydodecanoyl-[acyl-carrier protein] <=> trans-Dodec-2-enoyl-[acp]. (3R)-3-Hydroxydodecanoyl-[acyl-carrier protein] <=> trans-Dodec-2-enoyl-[acp] + H2O (R04965, EC 2.3.1.85, 4.2.1.-). Catalysed by fatty acid synthase, animal type: FASN; 3-hydroxyacyl-thioester dehydratase, animal type: 120945221.
Step 20: trans-Dodec-2-enoyl-[acp] <=> Dodecanoyl-[acyl-carrier protein]. Dodecanoyl-[acyl-carrier protein] + NADP+ <=> trans-Dodec-2-enoyl-[acp] + NADPH + H+ (R04725, EC 2.3.1.85, 1.3.1.-). Catalysed by fatty acid synthase, animal type: FASN; mitochondrial enoyl-[acyl-carrier protein] reductase / trans-2-enoyl-CoA reductase: MECR, 120937308.
Step 21: Dodecanoyl-[acyl-carrier protein] + Malonyl-[acyl-carrier protein] <=> 3-Oxotetradecanoyl-[acp]. Dodecanoyl-[acyl-carrier protein] + Malonyl-[acyl-carrier protein] <=> 3-Oxotetradecanoyl-[acp] + CO2 + Acyl-carrier protein (R04726, EC 2.3.1.179, 2.3.1.85). Catalysed by fatty acid synthase, animal type: FASN; 3-oxoacyl-[acyl-carrier-protein] synthase II: OXSM.
Step 22: 3-Oxotetradecanoyl-[acp] <=> (3R)-3-Hydroxytetradecanoyl-[acyl-carrier protein]. (3R)-3-Hydroxytetradecanoyl-[acyl-carrier protein] + NADP+ <=> 3-Oxotetradecanoyl-[acp] + NADPH + H+ (R04566, EC 2.3.1.85, 1.1.1.-). Catalysed by fatty acid synthase, animal type: FASN; carbonyl reductase 4 / 3-oxoacyl-[acyl-carrier protein] reductase beta subunit: CBR4.
Step 23: (3R)-3-Hydroxytetradecanoyl-[acyl-carrier protein] <=> trans-Tetradec-2-enoyl-[acp]. (3R)-3-Hydroxytetradecanoyl-[acyl-carrier protein] <=> trans-Tetradec-2-enoyl-[acp] + H2O (R04568, EC 2.3.1.85, 4.2.1.-). Catalysed by fatty acid synthase, animal type: FASN; 3-hydroxyacyl-thioester dehydratase, animal type: 120945221.
Step 24: trans-Tetradec-2-enoyl-[acp] <=> Tetradecanoyl-[acp]. Tetradecanoyl-[acp] + NADP+ <=> trans-Tetradec-2-enoyl-[acp] + NADPH + H+ (R04967, EC 2.3.1.85, 1.3.1.-). Catalysed by fatty acid synthase, animal type: FASN; mitochondrial enoyl-[acyl-carrier protein] reductase / trans-2-enoyl-CoA reductase: MECR, 120937308.
Step 25: Tetradecanoyl-[acp] + Malonyl-[acyl-carrier protein] <=> 3-Oxohexadecanoyl-[acp]. Tetradecanoyl-[acp] + Malonyl-[acyl-carrier protein] <=> 3-Oxohexadecanoyl-[acp] + CO2 + Acyl-carrier protein (R04968, EC 2.3.1.179, 2.3.1.85). Catalysed by fatty acid synthase, animal type: FASN; 3-oxoacyl-[acyl-carrier-protein] synthase II: OXSM.
Step 26: 3-Oxohexadecanoyl-[acp] <=> (3R)-3-Hydroxypalmitoyl-[acyl-carrier protein]. (3R)-3-Hydroxypalmitoyl-[acyl-carrier protein] + NADP+ <=> 3-Oxohexadecanoyl-[acp] + NADPH + H+ (R04543, EC 2.3.1.85, 1.1.1.-). Catalysed by fatty acid synthase, animal type: FASN; carbonyl reductase 4 / 3-oxoacyl-[acyl-carrier protein] reductase beta subunit: CBR4.
Step 27: (3R)-3-Hydroxypalmitoyl-[acyl-carrier protein] <=> trans-Hexadec-2-enoyl-[acp]. (3R)-3-Hydroxypalmitoyl-[acyl-carrier protein] <=> trans-Hexadec-2-enoyl-[acp] + H2O (R04544, EC 2.3.1.85, 4.2.1.-). Catalysed by fatty acid synthase, animal type: FASN; 3-hydroxyacyl-thioester dehydratase, animal type: 120945221.
Step 28: trans-Hexadec-2-enoyl-[acp] <=> Hexadecanoyl-[acp]. Hexadecanoyl-[acp] + NADP+ <=> trans-Hexadec-2-enoyl-[acp] + NADPH + H+ (R04970, EC 2.3.1.85, 1.3.1.-). Catalysed by fatty acid synthase, animal type: FASN; mitochondrial enoyl-[acyl-carrier protein] reductase / trans-2-enoyl-CoA reductase: MECR, 120937308.

beta-Oxidation (module M00087, complete in this genome):
Step 1: Palmitoyl-CoA <=> trans-Hexadec-2-enoyl-CoA. Palmitoyl-CoA + FAD <=> trans-Hexadec-2-enoyl-CoA + FADH2 (R01279, EC 1.3.3.6, 1.3.8.7, 1.3.8.8, 1.3.8.9). Catalysed by acyl-CoA oxidase: ACOX1 (120918421), ACOX3 (120924413); acyl-CoA dehydrogenase: ACADM (120946011); long-chain-acyl-CoA dehydrogenase: ACADL (120943855); very long chain acyl-CoA dehydrogenase: ACADVL (120921798).
Step 2: trans-Hexadec-2-enoyl-CoA <=> (S)-3-Hydroxyhexadecanoyl-CoA. (S)-3-Hydroxyhexadecanoyl-CoA <=> trans-Hexadec-2-enoyl-CoA + H2O (R04738, EC 4.2.1.17). Catalysed by enoyl-CoA hydratase: ECHS1 (120909108); enoyl-CoA hydratase / 3-hydroxyacyl-CoA dehydrogenase / 3,2-trans-enoyl-CoA isomerase: EHHADH (120943840); enoyl-CoA hydratase / long-chain 3-hydroxyacyl-CoA dehydrogenase: HADHA (120936094).
Step 3: (S)-3-Hydroxyhexadecanoyl-CoA <=> 3-Oxopalmitoyl-CoA. (S)-3-Hydroxyhexadecanoyl-CoA + NAD+ <=> 3-Oxopalmitoyl-CoA + NADH + H+ (R04737, EC 1.1.1.211, 1.1.1.35). Catalysed by 3-hydroxyacyl-CoA dehydrogenase: HADH (120917966); enoyl-CoA hydratase / 3-hydroxyacyl-CoA dehydrogenase / 3,2-trans-enoyl-CoA isomerase: EHHADH; enoyl-CoA hydratase / long-chain 3-hydroxyacyl-CoA dehydrogenase: HADHA.
Step 4: 3-Oxopalmitoyl-CoA <=> Tetradecanoyl-CoA + Acetyl-CoA. Tetradecanoyl-CoA + Acetyl-CoA <=> CoA + 3-Oxopalmitoyl-CoA (R03991, EC 2.3.1.16). Catalysed by acetyl-CoA acyltransferase 2: ACAA2 (120926716), 120943975; acetyl-CoA acyltransferase: HADHB (120936095); acetyl-CoA acyltransferase 1: ACAA1 (120940478).
Step 5: Tetradecanoyl-CoA <=> trans-Tetradec-2-enoyl-CoA. Tetradecanoyl-CoA + FAD <=> trans-Tetradec-2-enoyl-CoA + FADH2 (R03990, EC 1.3.3.6, 1.3.8.7, 1.3.8.8, 1.3.8.9). Catalysed by acyl-CoA oxidase: ACOX1, ACOX3; acyl-CoA dehydrogenase: ACADM; long-chain-acyl-CoA dehydrogenase: ACADL; very long chain acyl-CoA dehydrogenase: ACADVL.
Step 6: trans-Tetradec-2-enoyl-CoA <=> (S)-3-Hydroxytetradecanoyl-CoA. (S)-3-Hydroxytetradecanoyl-CoA <=> trans-Tetradec-2-enoyl-CoA + H2O (R04740, EC 4.2.1.17). Catalysed by enoyl-CoA hydratase: ECHS1; enoyl-CoA hydratase / 3-hydroxyacyl-CoA dehydrogenase / 3,2-trans-enoyl-CoA isomerase: EHHADH; enoyl-CoA hydratase / long-chain 3-hydroxyacyl-CoA dehydrogenase: HADHA.
Step 7: (S)-3-Hydroxytetradecanoyl-CoA <=> 3-Oxotetradecanoyl-CoA. (S)-3-Hydroxytetradecanoyl-CoA + NAD+ <=> 3-Oxotetradecanoyl-CoA + NADH (R04739, EC 1.1.1.211, 1.1.1.35). Catalysed by 3-hydroxyacyl-CoA dehydrogenase: HADH; enoyl-CoA hydratase / 3-hydroxyacyl-CoA dehydrogenase / 3,2-trans-enoyl-CoA isomerase: EHHADH; enoyl-CoA hydratase / long-chain 3-hydroxyacyl-CoA dehydrogenase: HADHA.
Step 8: 3-Oxotetradecanoyl-CoA <=> Lauroyl-CoA + Acetyl-CoA. Lauroyl-CoA + Acetyl-CoA <=> CoA + 3-Oxotetradecanoyl-CoA (R03858, EC 2.3.1.16). Catalysed by acetyl-CoA acyltransferase 2: ACAA2, 120943975; acetyl-CoA acyltransferase: HADHB; acetyl-CoA acyltransferase 1: ACAA1.
Step 9: Lauroyl-CoA <=> 2-trans-Dodecenoyl-CoA. Lauroyl-CoA + FAD <=> 2-trans-Dodecenoyl-CoA + FADH2 (R03857, EC 1.3.3.6, 1.3.8.7, 1.3.8.8). Catalysed by acyl-CoA oxidase: ACOX1, ACOX3; acyl-CoA dehydrogenase: ACADM; long-chain-acyl-CoA dehydrogenase: ACADL.
Step 10: 2-trans-Dodecenoyl-CoA <=> (S)-3-Hydroxydodecanoyl-CoA. (S)-3-Hydroxydodecanoyl-CoA <=> 2-trans-Dodecenoyl-CoA + H2O (R04170, EC 4.2.1.17). Catalysed by enoyl-CoA hydratase: ECHS1; enoyl-CoA hydratase / 3-hydroxyacyl-CoA dehydrogenase / 3,2-trans-enoyl-CoA isomerase: EHHADH; enoyl-CoA hydratase / long-chain 3-hydroxyacyl-CoA dehydrogenase: HADHA.
Step 11: (S)-3-Hydroxydodecanoyl-CoA <=> 3-Oxododecanoyl-CoA. (S)-3-Hydroxydodecanoyl-CoA + NAD+ <=> 3-Oxododecanoyl-CoA + NADH + H+ (R04741, EC 1.1.1.211, 1.1.1.35). Catalysed by 3-hydroxyacyl-CoA dehydrogenase: HADH; enoyl-CoA hydratase / 3-hydroxyacyl-CoA dehydrogenase / 3,2-trans-enoyl-CoA isomerase: EHHADH; enoyl-CoA hydratase / long-chain 3-hydroxyacyl-CoA dehydrogenase: HADHA.
Step 12: 3-Oxododecanoyl-CoA <=> Decanoyl-CoA + Acetyl-CoA. Decanoyl-CoA + Acetyl-CoA <=> CoA + 3-Oxododecanoyl-CoA (R04742, EC 2.3.1.16). Catalysed by acetyl-CoA acyltransferase 2: ACAA2, 120943975; acetyl-CoA acyltransferase: HADHB; acetyl-CoA acyltransferase 1: ACAA1.
Step 13: Decanoyl-CoA <=> trans-Dec-2-enoyl-CoA. Decanoyl-CoA + FAD <=> trans-Dec-2-enoyl-CoA + FADH2 (R04754, EC 1.3.3.6, 1.3.8.7, 1.3.8.8). Catalysed by acyl-CoA oxidase: ACOX1, ACOX3; acyl-CoA dehydrogenase: ACADM; long-chain-acyl-CoA dehydrogenase: ACADL.
Step 14: trans-Dec-2-enoyl-CoA <=> (S)-Hydroxydecanoyl-CoA. (S)-Hydroxydecanoyl-CoA <=> trans-Dec-2-enoyl-CoA + H2O (R04744, EC 4.2.1.17). Catalysed by enoyl-CoA hydratase: ECHS1; enoyl-CoA hydratase / 3-hydroxyacyl-CoA dehydrogenase / 3,2-trans-enoyl-CoA isomerase: EHHADH; enoyl-CoA hydratase / long-chain 3-hydroxyacyl-CoA dehydrogenase: HADHA.
Step 15: (S)-Hydroxydecanoyl-CoA <=> 3-Oxodecanoyl-CoA. (S)-Hydroxydecanoyl-CoA + NAD+ <=> 3-Oxodecanoyl-CoA + NADH + H+ (R04743, EC 1.1.1.211, 1.1.1.35). Catalysed by 3-hydroxyacyl-CoA dehydrogenase: HADH; enoyl-CoA hydratase / 3-hydroxyacyl-CoA dehydrogenase / 3,2-trans-enoyl-CoA isomerase: EHHADH; enoyl-CoA hydratase / long-chain 3-hydroxyacyl-CoA dehydrogenase: HADHA.
Step 16: 3-Oxodecanoyl-CoA <=> Octanoyl-CoA + Acetyl-CoA. Octanoyl-CoA + Acetyl-CoA <=> CoA + 3-Oxodecanoyl-CoA (R03778, EC 2.3.1.16). Catalysed by acetyl-CoA acyltransferase 2: ACAA2, 120943975; acetyl-CoA acyltransferase: HADHB; acetyl-CoA acyltransferase 1: ACAA1.
Step 17: Octanoyl-CoA <=> trans-Oct-2-enoyl-CoA. Octanoyl-CoA + FAD <=> trans-Oct-2-enoyl-CoA + FADH2 (R03777, EC 1.3.3.6, 1.3.8.7, 1.3.8.8). Catalysed by acyl-CoA oxidase: ACOX1, ACOX3; acyl-CoA dehydrogenase: ACADM; long-chain-acyl-CoA dehydrogenase: ACADL.
Step 18: trans-Oct-2-enoyl-CoA <=> (S)-3-Hydroxyoctanoyl-CoA. (S)-3-Hydroxyoctanoyl-CoA <=> trans-Oct-2-enoyl-CoA + H2O (R04746, EC 4.2.1.17). Catalysed by enoyl-CoA hydratase: ECHS1; enoyl-CoA hydratase / 3-hydroxyacyl-CoA dehydrogenase / 3,2-trans-enoyl-CoA isomerase: EHHADH; enoyl-CoA hydratase / long-chain 3-hydroxyacyl-CoA dehydrogenase: HADHA.
Step 19: (S)-3-Hydroxyoctanoyl-CoA <=> 3-Oxooctanoyl-CoA. (S)-3-Hydroxyoctanoyl-CoA + NAD+ <=> 3-Oxooctanoyl-CoA + NADH + H+ (R04745, EC 1.1.1.211, 1.1.1.35). Catalysed by 3-hydroxyacyl-CoA dehydrogenase: HADH; enoyl-CoA hydratase / 3-hydroxyacyl-CoA dehydrogenase / 3,2-trans-enoyl-CoA isomerase: EHHADH; enoyl-CoA hydratase / long-chain 3-hydroxyacyl-CoA dehydrogenase: HADHA.
Step 20: 3-Oxooctanoyl-CoA <=> Hexanoyl-CoA + Acetyl-CoA. Hexanoyl-CoA + Acetyl-CoA <=> CoA + 3-Oxooctanoyl-CoA (R04747, EC 2.3.1.16). Catalysed by acetyl-CoA acyltransferase 2: ACAA2, 120943975; acetyl-CoA acyltransferase: HADHB; acetyl-CoA acyltransferase 1: ACAA1.
Step 21: Hexanoyl-CoA <=> trans-Hex-2-enoyl-CoA. Hexanoyl-CoA + FAD <=> trans-Hex-2-enoyl-CoA + FADH2 (R04751, EC 1.3.3.6, 1.3.8.1, 1.3.8.5, 1.3.8.7, 1.3.8.8). Catalysed by acyl-CoA oxidase: ACOX1, ACOX3; butyryl-CoA dehydrogenase: ACADS (120937080); acyl-CoA dehydrogenase: ACADM; long-chain-acyl-CoA dehydrogenase: ACADL; short-chain 2-methylacyl-CoA dehydrogenase: ACADSB (120946704).
Step 22: trans-Hex-2-enoyl-CoA <=> (S)-Hydroxyhexanoyl-CoA. (S)-Hydroxyhexanoyl-CoA <=> trans-Hex-2-enoyl-CoA + H2O (R04749, EC 4.2.1.17). Catalysed by enoyl-CoA hydratase: ECHS1; enoyl-CoA hydratase / 3-hydroxyacyl-CoA dehydrogenase / 3,2-trans-enoyl-CoA isomerase: EHHADH; enoyl-CoA hydratase / long-chain 3-hydroxyacyl-CoA dehydrogenase: HADHA.
Step 23: (S)-Hydroxyhexanoyl-CoA <=> 3-Oxohexanoyl-CoA. (S)-Hydroxyhexanoyl-CoA + NAD+ <=> 3-Oxohexanoyl-CoA + NADH + H+ (R04748, EC 1.1.1.211, 1.1.1.35). Catalysed by 3-hydroxyacyl-CoA dehydrogenase: HADH; enoyl-CoA hydratase / 3-hydroxyacyl-CoA dehydrogenase / 3,2-trans-enoyl-CoA isomerase: EHHADH; enoyl-CoA hydratase / long-chain 3-hydroxyacyl-CoA dehydrogenase: HADHA.
Step 24: 3-Oxohexanoyl-CoA <=> Butanoyl-CoA + Acetyl-CoA. Acetyl-CoA + Butanoyl-CoA <=> CoA + 3-Oxohexanoyl-CoA (R01177, EC 2.3.1.16, 2.3.1.9). Catalysed by acetyl-CoA C-acetyltransferase: ACAT1 (120929267), ACAT2 (120937575); acetyl-CoA acyltransferase 2: ACAA2, 120943975; acetyl-CoA acyltransferase: HADHB; acetyl-CoA acyltransferase 1: ACAA1.
Step 25: Butanoyl-CoA <=> Crotonoyl-CoA. Butanoyl-CoA + FAD <=> FADH2 + Crotonoyl-CoA (R01175, EC 1.3.3.6, 1.3.8.1, 1.3.8.7). Catalysed by acyl-CoA oxidase: ACOX1, ACOX3; butyryl-CoA dehydrogenase: ACADS; acyl-CoA dehydrogenase: ACADM; short-chain 2-methylacyl-CoA dehydrogenase: ACADSB.
Step 26: Crotonoyl-CoA <=> (S)-3-Hydroxybutanoyl-CoA. (S)-3-Hydroxybutanoyl-CoA <=> Crotonoyl-CoA + H2O (R03026, EC 4.2.1.17). Catalysed by enoyl-CoA hydratase: ECHS1; enoyl-CoA hydratase / 3-hydroxyacyl-CoA dehydrogenase / 3,2-trans-enoyl-CoA isomerase: EHHADH; enoyl-CoA hydratase / long-chain 3-hydroxyacyl-CoA dehydrogenase: HADHA.
Step 27: (S)-3-Hydroxybutanoyl-CoA <=> Acetoacetyl-CoA. (S)-3-Hydroxybutanoyl-CoA + NAD+ <=> Acetoacetyl-CoA + NADH + H+ (R01975, EC 1.1.1.35). Catalysed by 3-hydroxyacyl-CoA dehydrogenase: HADH; enoyl-CoA hydratase / 3-hydroxyacyl-CoA dehydrogenase / 3,2-trans-enoyl-CoA isomerase: EHHADH.
Step 28: Acetoacetyl-CoA <=> Acetyl-CoA. 2 Acetyl-CoA <=> CoA + Acetoacetyl-CoA (R00238, EC 2.3.1.16, 2.3.1.9). Catalysed by acetyl-CoA C-acetyltransferase: ACAT1, ACAT2; acetyl-CoA acyltransferase 2: ACAA2, 120943975; acetyl-CoA acyltransferase: HADHB; acetyl-CoA acyltransferase 1: ACAA1.

Fatty acid elongation in mitochondria (module M00085, complete in this genome):
Step 1: Acyl-CoA + Acetyl-CoA => 3-Oxoacyl-CoA. Acyl-CoA + Acetyl-CoA <=> CoA + 3-Oxoacyl-CoA (R00391, EC 2.3.1.16). Catalysed by acetyl-CoA acyltransferase 2: ACAA2, 120943975; acetyl-CoA acyltransferase: HADHB.
Step 2: 3-Oxoacyl-CoA => (3S)-3-Hydroxyacyl-CoA. (3S)-3-Hydroxyacyl-CoA + NAD+ <=> 3-Oxoacyl-CoA + NADH + H+ (R01778, EC 1.1.1.211, 1.1.1.35). Catalysed by 3-hydroxyacyl-CoA dehydrogenase: HADH; enoyl-CoA hydratase / long-chain 3-hydroxyacyl-CoA dehydrogenase: HADHA.
Step 3: (3S)-3-Hydroxyacyl-CoA => trans-2,3-Dehydroacyl-CoA. (3S)-3-Hydroxyacyl-CoA <=> trans-2,3-Dehydroacyl-CoA + H2O (R02685, EC 4.2.1.17). Catalysed by enoyl-CoA hydratase: ECHS1; enoyl-CoA hydratase / long-chain 3-hydroxyacyl-CoA dehydrogenase: HADHA.
Step 4: trans-2,3-Dehydroacyl-CoA => Acyl-CoA. Acyl-CoA + NADP+ <=> trans-2,3-Dehydroacyl-CoA + NADPH + H+ (R07162, EC 1.3.1.38). Catalysed by mitochondrial enoyl-[acyl-carrier protein] reductase / trans-2-enoyl-CoA reductase: MECR, 120937308.
Step 5: From the substrate of step 1: Butanoyl-CoA + Acetyl-CoA <=> 3-Oxohexanoyl-CoA. Reaction R01177 (ACAT1, ACAT2, ACAA2, 120943975, HADHB, ACAA1), as in step 24 of module M00087.
Step 6: 3-Oxohexanoyl-CoA <=> (S)-Hydroxyhexanoyl-CoA. Reaction R04748 (HADH, EHHADH, HADHA), as in step 23 of module M00087.
Step 7: (S)-Hydroxyhexanoyl-CoA <=> trans-Hex-2-enoyl-CoA. Reaction R04749 (ECHS1, EHHADH, HADHA), as in step 22 of module M00087.
Step 8: trans-Hex-2-enoyl-CoA <=> Hexanoyl-CoA. trans-Hex-2-enoyl-CoA + NADPH + H+ <=> Hexanoyl-CoA + NADP+ (R06985, EC 1.3.1.38). Catalysed by mitochondrial enoyl-[acyl-carrier protein] reductase / trans-2-enoyl-CoA reductase: MECR, 120937308.
Step 9: Hexanoyl-CoA + Acetyl-CoA <=> 3-Oxooctanoyl-CoA. Reaction R04747 (ACAA2, 120943975, HADHB, ACAA1), as in step 20 of module M00087.
Step 10: 3-Oxooctanoyl-CoA <=> (S)-3-Hydroxyoctanoyl-CoA. Reaction R04745 (HADH, EHHADH, HADHA), as in step 19 of module M00087.
Step 11: (S)-3-Hydroxyoctanoyl-CoA <=> trans-Oct-2-enoyl-CoA. Reaction R04746 (ECHS1, EHHADH, HADHA), as in step 18 of module M00087.
Step 12: trans-Oct-2-enoyl-CoA <=> Octanoyl-CoA. Octanoyl-CoA + NADP+ <=> trans-Oct-2-enoyl-CoA + NADPH + H+ (R03776, EC 1.3.1.38). Catalysed by mitochondrial enoyl-[acyl-carrier protein] reductase / trans-2-enoyl-CoA reductase: MECR, 120937308.
Step 13: Octanoyl-CoA + Acetyl-CoA <=> 3-Oxodecanoyl-CoA. Reaction R03778 (ACAA2, 120943975, HADHB, ACAA1), as in step 16 of module M00087.
Step 14: 3-Oxodecanoyl-CoA <=> (S)-Hydroxydecanoyl-CoA. Reaction R04743 (HADH, EHHADH, HADHA), as in step 15 of module M00087.
Step 15: (S)-Hydroxydecanoyl-CoA <=> trans-Dec-2-enoyl-CoA. Reaction R04744 (ECHS1, EHHADH, HADHA), as in step 14 of module M00087.
Step 16: trans-Dec-2-enoyl-CoA <=> Decanoyl-CoA. Decanoyl-CoA + NADP+ <=> trans-Dec-2-enoyl-CoA + NADPH + H+ (R04753, EC 1.3.1.38). Catalysed by mitochondrial enoyl-[acyl-carrier protein] reductase / trans-2-enoyl-CoA reductase: MECR, 120937308.
Step 17: Decanoyl-CoA + Acetyl-CoA <=> 3-Oxododecanoyl-CoA. Reaction R04742 (ACAA2, 120943975, HADHB, ACAA1), as in step 12 of module M00087.
Step 18: 3-Oxododecanoyl-CoA <=> (S)-3-Hydroxydodecanoyl-CoA. Reaction R04741 (HADH, EHHADH, HADHA), as in step 11 of module M00087.
Step 19: (S)-3-Hydroxydodecanoyl-CoA <=> 2-trans-Dodecenoyl-CoA. Reaction R04170 (ECHS1, EHHADH, HADHA), as in step 10 of module M00087.
Step 20: 2-trans-Dodecenoyl-CoA <=> Lauroyl-CoA. Lauroyl-CoA + NADP+ <=> 2-trans-Dodecenoyl-CoA + NADPH + H+ (R03856, EC 1.3.1.38). Catalysed by mitochondrial enoyl-[acyl-carrier protein] reductase / trans-2-enoyl-CoA reductase: MECR, 120937308.
Step 21: Lauroyl-CoA + Acetyl-CoA <=> 3-Oxotetradecanoyl-CoA. Reaction R03858 (ACAA2, 120943975, HADHB, ACAA1), as in step 8 of module M00087.
Step 22: 3-Oxotetradecanoyl-CoA <=> (S)-3-Hydroxytetradecanoyl-CoA. Reaction R04739 (HADH, EHHADH, HADHA), as in step 7 of module M00087.
Step 23: (S)-3-Hydroxytetradecanoyl-CoA <=> trans-Tetradec-2-enoyl-CoA. Reaction R04740 (ECHS1, EHHADH, HADHA), as in step 6 of module M00087.
Step 24: trans-Tetradec-2-enoyl-CoA <=> Tetradecanoyl-CoA. Tetradecanoyl-CoA + NADP+ <=> trans-Tetradec-2-enoyl-CoA + NADPH + H+ (R03989, EC 1.3.1.38). Catalysed by mitochondrial enoyl-[acyl-carrier protein] reductase / trans-2-enoyl-CoA reductase: MECR, 120937308.
Step 25: Tetradecanoyl-CoA + Acetyl-CoA <=> 3-Oxopalmitoyl-CoA. Reaction R03991 (ACAA2, 120943975, HADHB, ACAA1), as in step 4 of module M00087.
Step 26: 3-Oxopalmitoyl-CoA <=> (S)-3-Hydroxyhexadecanoyl-CoA. Reaction R04737 (HADH, EHHADH, HADHA), as in step 3 of module M00087.
Step 27: (S)-3-Hydroxyhexadecanoyl-CoA <=> trans-Hexadec-2-enoyl-CoA. Reaction R04738 (ECHS1, EHHADH, HADHA), as in step 2 of module M00087.
Step 28: trans-Hexadec-2-enoyl-CoA <=> Palmitoyl-CoA. Palmitoyl-CoA + NADP+ <=> trans-Hexadec-2-enoyl-CoA + NADPH + H+ (R01278, EC 1.3.1.38). Catalysed by mitochondrial enoyl-[acyl-carrier protein] reductase / trans-2-enoyl-CoA reductase: MECR, 120937308.

Cholesterol biosynthesis, FPP => cholesterol (module M00101, complete in this genome):
Step 1: trans,trans-Farnesyl diphosphate <=> Presqualene diphosphate. 2 trans,trans-Farnesyl diphosphate <=> Diphosphate + Presqualene diphosphate (R00702, EC 2.5.1.21). Catalysed by farnesyl-diphosphate farnesyltransferase: 120935611, 120936188, 120936189, 120936190.
Step 2: Presqualene diphosphate <=> Squalene. Presqualene diphosphate + NADPH + H+ <=> Diphosphate + Squalene + NADP+ (R02872, EC 2.5.1.21). Catalysed by farnesyl-diphosphate farnesyltransferase: 120935611, 120936188, 120936189, 120936190.
Step 3: Squalene <=> (S)-2,3-Epoxysqualene. Squalene + Oxygen + [Reduced NADPH---hemoprotein reductase] <=> (S)-2,3-Epoxysqualene + [Oxidized NADPH---hemoprotein reductase] + H2O (R02874, EC 1.14.14.17). Catalysed by squalene monooxygenase: SQLE (120941518).
Step 4: (S)-2,3-Epoxysqualene <=> Lanosterol (R03199, EC 5.4.99.7). Catalysed by lanosterol synthase: LSS (120943921).
Step 5: Lanosterol <=> 4,4-Dimethyl-5alpha-cholesta-8,14,24-trien-3beta-ol. Lanosterol + 3 [Reduced NADPH---hemoprotein reductase] + 3 Oxygen <=> 4,4-Dimethyl-5alpha-cholesta-8,14,24-trien-3beta-ol + Formate + 3 [Oxidized NADPH---hemoprotein reductase] + 4 H2O (R05640, EC 1.14.14.154). Catalysed by sterol 14alpha-demethylase: 120939926.
Step 6: 4,4-Dimethyl-5alpha-cholesta-8,14,24-trien-3beta-ol <=> 14-Demethyllanosterol. 14-Demethyllanosterol + NADP+ <=> 4,4-Dimethyl-5alpha-cholesta-8,14,24-trien-3beta-ol + NADPH + H+ (R05639, EC 1.3.1.70). Catalysed by Delta14-sterol reductase: TM7SF2 (120917331); Delta14-sterol reductase (lamin-B receptor): LBR (120937858).
Step 7: 14-Demethyllanosterol <=> 4alpha-Methylzymosterol-4-carboxylate. 14-Demethyllanosterol + 6 Ferrocytochrome b5 + 3 Oxygen + 6 H+ <=> 4alpha-Methylzymosterol-4-carboxylate + 6 Ferricytochrome b5 + 4 H2O (R07509, EC 1.14.18.9). Catalysed by methylsterol monooxygenase: MSMO1 (120920637).
Step 8: 4alpha-Methylzymosterol-4-carboxylate <=> 3-Keto-4-methylzymosterol. 4alpha-Methylzymosterol-4-carboxylate + NADP+ <=> 3-Keto-4-methylzymosterol + NADPH + H+ + CO2 (R07494, EC 1.1.1.170). Catalysed by sterol-4alpha-carboxylate 3-dehydrogenase (decarboxylating): NSDHL (120913590).
Step 9: 3-Keto-4-methylzymosterol <=> 4alpha-Methylzymosterol. 3-Keto-4-methylzymosterol + NADPH + H+ <=> 4alpha-Methylzymosterol + NADP+ (R07495, EC 1.1.1.270). Catalysed by 17beta-estradiol 17-dehydrogenase / 3beta-hydroxysteroid 3-dehydrogenase: HSD17B7 (120945526).
Step 10: 4alpha-Methylzymosterol <=> 4alpha-Carboxy-5alpha-cholesta-8,24-dien-3beta-ol. 4alpha-Methylzymosterol + 6 Ferrocytochrome b5 + 3 Oxygen + 6 H+ <=> 4alpha-Carboxy-5alpha-cholesta-8,24-dien-3beta-ol + 6 Ferricytochrome b5 + 4 H2O (R12403, EC 1.14.18.9). Catalysed by methylsterol monooxygenase: MSMO1.
Step 11: 4alpha-Carboxy-5alpha-cholesta-8,24-dien-3beta-ol <=> Zymosterone. 4alpha-Carboxy-5alpha-cholesta-8,24-dien-3beta-ol + NADP+ <=> Zymosterone + NADPH + H+ + CO2 (R12404, EC 1.1.1.170). Catalysed by sterol-4alpha-carboxylate 3-dehydrogenase (decarboxylating): NSDHL.
Step 12: Zymosterone <=> Zymosterol. Zymosterone + NADPH + H+ <=> Zymosterol + NADP+ (R12405, EC 1.1.1.270). Catalysed by 17beta-estradiol 17-dehydrogenase / 3beta-hydroxysteroid 3-dehydrogenase: HSD17B7.
Step 13: Zymosterol <=> 5alpha-Cholest-8-en-3beta-ol. Zymosterol + NADPH + H+ <=> 5alpha-Cholest-8-en-3beta-ol + NADP+ (R07498, EC 1.3.1.72). Catalysed by Delta24-sterol reductase: DHCR24 (120945872).
Step 14: 5alpha-Cholest-8-en-3beta-ol <=> Lathosterol. Lathosterol <=> 5alpha-Cholest-8-en-3beta-ol (R03353, EC 5.3.3.5). Catalysed by cholestenol Delta-isomerase: EBP (120913902).
Step 15: Lathosterol <=> 7-Dehydrocholesterol. Lathosterol + 2 Ferrocytochrome b5 + Oxygen + 2 H+ <=> 7-Dehydrocholesterol + 2 Ferricytochrome b5 + 2 H2O (R07215, EC 1.14.19.20). Catalysed by Delta7-sterol 5-desaturase: SC5D (120915548).
Step 16: 7-Dehydrocholesterol <=> Cholesterol. Cholesterol + NAD+ <=> 7-Dehydrocholesterol + NADH + H+ (R01451, EC 1.3.1.21). Catalysed by 7-dehydrocholesterol reductase: DHCR7 (120916978). Alternatively: Cholesterol + NADP+ <=> 7-Dehydrocholesterol + NADPH + H+ (R01456, EC 1.3.1.21). Catalysed by 7-dehydrocholesterol reductase: DHCR7.

N-glycan precursor biosynthesis (module M00055, complete in this genome):
Step 1: Dolichyl phosphate <=> N-Acetyl-D-glucosaminyldiphosphodolichol. UDP-N-acetyl-alpha-D-glucosamine + Dolichyl phosphate <=> UMP + N-Acetyl-D-glucosaminyldiphosphodolichol (R05969, EC 2.7.8.15). Catalysed by UDP-N-acetylglucosamine--dolichyl-phosphate N-acetylglucosaminephosphotransferase: DPAGT1 (120915197).
Step 2: N-Acetyl-D-glucosaminyldiphosphodolichol <=> N,N'-Chitobiosyldiphosphodolichol. UDP-N-acetyl-D-glucosamine + N-Acetyl-D-glucosaminyldiphosphodolichol <=> UDP + N,N'-Chitobiosyldiphosphodolichol (R05970, EC 2.4.1.141). Catalysed by beta-1,4-N-acetylglucosaminyltransferase: ALG13 (120914571); beta-1,4-N-acetylglucosaminyltransferase: ALG14 (120945647).
Step 3: N,N'-Chitobiosyldiphosphodolichol <=> (GlcNAc)2 (Man)1 (PP-Dol)1. GDP-D-mannose + N,N'-Chitobiosyldiphosphodolichol <=> GDP + G00003 (R05972, EC 2.4.1.142). Catalysed by beta-1,4-mannosyltransferase: ALG1 (120943610).
